Path2Models BMID000000142714: D-Glutamine and D-glutamate metabolism
Organism: Chlamydia trachomatis L1/440/LN
3 reactions and 3 genes.
The model assigns no subsystems; reactions are grouped by the KEGG pathway of their KEGG reaction, so a group may be only a fragment of its pathway. Arrows are two-way because the pipeline did not curate directions.

1. UDP-N-acetylmuramoyl-L-alanine:D-glutamate ligase(ADP-forming), EC 6.3.2.9
   H(+) + ADP + phosphate + UDP-N-acetylmuramoyl-L-alanyl-D-glutamate(4-) ⇌ UDP-N-acetylmuramoyl-L-alaninate(3-) + ATP + D-glutamate  (intracellular)
   Genes: L1440_00810 or MetaCyc_GJU4_807_MONOMER
   KEGG R02783

2. glutamate racemase, EC 5.1.1.3
   L-glutamate ⇌ D-glutamate  (intracellular)
   KEGG R00260

3. UDP-N-acetylmuramate:L-alanine ligase (ADP-forming), EC 6.3.2.8
   H(+) + UDP-N-acetylmuramoyl-L-alaninate(3-) + ADP + phosphate ⇌ ATP + L-alanine zwitterion + UDP-N-acetyl-alpha-D-muramate  (intracellular)
   Genes: MetaCyc_GJU4_811_MONOMER
   KEGG R03193

Genes: L1440_00810, MetaCyc_GJU4_807_MONOMER, MetaCyc_GJU4_811_MONOMER